One subsystem of target_model_Cluster23_nrps_ladderane (kaist-sbml/gem), a genome-scale metabolic model of an organism or community that the file does not name: 21 reactions and 24 genes.

- IMP + GTP + L-Aspartate → 2 H+ + Phosphate + N6-(1,2-Dicarboxyethyl)-AMP + GDP in the cytoplasm. adenylosuccinate synthase (EC 6.3.4.4), encoded by SVEN_RS16780.
- N6-(1,2-Dicarboxyethyl)-AMP ⇌ AMP + Fumarate in the cytoplasm. adenylsuccinate lyase (EC 4.3.2.2), encoded by SVEN_RS04130.
- (S)-2-[5-Amino-1-(5-phospho-D-ribosyl)imidazole-4-carboxamido]succinate ⇌ Fumarate + 5-Amino-1-(5-Phospho-D-ribosyl)imidazole-4-carboxamide in the cytoplasm. adenylosuccinate lyase (EC 4.3.2.2), encoded by SVEN_RS04130.
- 10-Formyltetrahydrofolate + 5-Amino-1-(5-Phospho-D-ribosyl)imidazole-4-carboxamide ⇌ 5,6,7,8-Tetrahydrofolate + 5-Formamido-1-(5-phospho-D-ribosyl)imidazole-4-carboxamide in the cytoplasm. phosphoribosylaminoimidazolecarboxamide formyltransferase (EC 2.1.2.3), encoded by SVEN_RS22295.
- IMP + H2O ⇌ 5-Formamido-1-(5-phospho-D-ribosyl)imidazole-4-carboxamide in the cytoplasm. IMP cyclohydrolase (EC 2.1.2.3, 3.5.4.10), encoded by SVEN_RS22295.
- 10-Formyltetrahydrofolate + N1-(5-Phospho-D-ribosyl)glycinamide ⇌ N2-Formyl-N1-(5-phospho-D-ribosyl)glycinamide + 5,6,7,8-Tetrahydrofolate + H+ in the cytoplasm. phosphoribosylglycinamide formyltransferase (EC 2.1.2.2), encoded by SVEN_RS22290.
- H2O + N2-Formyl-N1-(5-phospho-D-ribosyl)glycinamide + L-Glutamine + ATP → H+ + Phosphate + 2-(Formamido)-N1-(5-phospho-D-ribosyl)acetamidine + L-Glutamate + ADP in the cytoplasm. phosphoribosylformylglycinamidine synthase (EC 6.3.5.3), encoded by SVEN_RS18975 and SVEN_RS18980 and SVEN_RS18985.
- 2-(Formamido)-N1-(5-phospho-D-ribosyl)acetamidine + ATP → 2 H+ + Phosphate + 5-amino-1-(5-phospho-D-ribosyl)imidazole + ADP in the cytoplasm. phosphoribosylaminoimidazole synthase (EC 6.3.3.1), encoded by SVEN_RS19020.
- 5-amino-1-(5-phospho-D-ribosyl)imidazole + CO2 ⇌ H+ + 5-amino-1-(5-phospho-D-ribosyl)imidazole-4-carboxylate in the cytoplasm. phosphoribosylaminoimidazole carboxylase (EC 4.1.1.21), encoded by SVEN_RS13805 and SVEN_RS13810.
- L-Aspartate + ATP + 5-amino-1-(5-phospho-D-ribosyl)imidazole-4-carboxylate → H+ + Phosphate + (S)-2-[5-Amino-1-(5-phospho-D-ribosyl)imidazole-4-carboxamido]succinate + ADP in the cytoplasm. phosphoribosylaminoimidazolesuccinocarboxamide synthase (EC 6.3.2.6), encoded by SVEN_RS18930.
- Carbamoyl phosphate + L-Aspartate → H+ + N-Carbamoyl-L-aspartate + Phosphate in the cytoplasm. aspartate carbamoyltransferase (EC 2.1.3.2), encoded by SVEN_RS05285.
- (S)-Dihydroorotate + H2O ⇌ H+ + N-Carbamoyl-L-aspartate in the cytoplasm. dihydroorotase (EC 3.5.2.3), encoded by SVEN_RS05280 or SVEN_RS30310.
- UTP + ATP + Ammonium → 2 H+ + Phosphate + ADP + CTP in the cytoplasm. CTP synthase (NH3) (EC 6.3.4.2), encoded by SVEN_RS06905.
- UTP + ATP + L-Glutamine + H2O → 2 H+ + Phosphate + ADP + L-Glutamate + CTP in the cytoplasm. CTP synthase (glutamine) (EC 6.3.4.2), encoded by SVEN_RS06905.
- Menaquinone 9 + (S)-Dihydroorotate → Orotate + Menaquinol 9 in the cytoplasm. dihydroorotic acid (menaquinone-9), encoded by SVEN_RS05260.
- Diphosphate + Orotidine 5'-phosphate ⇌ Orotate + 5-Phospho-alpha-D-ribose 1-diphosphate in the cytoplasm. orotate phosphoribosyltransferase (EC 2.4.2.10), encoded by SVEN_RS16885.
- 5-Phospho-alpha-D-ribose 1-diphosphate + L-Glutamine + H2O → Diphosphate + L-Glutamate + 5-Phospho-beta-D-ribosylamine in the cytoplasm. glutamine phosphoribosyldiphosphate amidotransferase (EC 2.4.2.14), encoded by SVEN_RS19015.
- Glycine + 5-Phospho-beta-D-ribosylamine + ATP ⇌ H+ + Phosphate + N1-(5-Phospho-D-ribosyl)glycinamide + ADP in the cytoplasm. phosphoribosylglycinamide synthase (EC 6.3.4.13), encoded by SVEN_RS18915.
- NAD+ + H2O + IMP → H+ + NADH + Xanthosine 5'-phosphate in the cytoplasm. IMP dehydrogenase (EC 1.1.1.205), encoded by (SVEN_RS22120 and SVEN_RS05135 and SVEN_RS22125) or SVEN_RS22120 or SVEN_RS05135.
- Xanthosine 5'-phosphate + ATP + L-Glutamine + H2O → 2 H+ + Diphosphate + L-Glutamate + GMP + AMP in the cytoplasm. GMP synthase (EC 6.3.5.2), encoded by SVEN_RS22170.
- H+ + Orotidine 5'-phosphate → UMP + CO2 in the cytoplasm. orotidine-5'-phosphate decarboxylase (EC 4.1.1.23), encoded by SVEN_RS05255.

Subsystem: Purine and Pyrimidine Biosynthesis